Model Exported from COBRA Toolbox (emilpaulitz/PCM): MetaCyc:allantoin degradation to ureidoglycolate II (ammonia producing)
Organism: an organism or community that the file does not name
3 reactions and 5 genes.

reaction | equation | compartment | EC | gene rule | PMID
R02425: (S)-allantoin amidohydrolase | H2O, water + (S)-Allantoin → Allantoate | chloroplast | 3.5.2.5 | Potri.004G041800 or Potri.011G051100 | -
R02423: allantoate amidinohydrolase (decarboxylating) | H2O, water + H+, proton + Allantoate → CO2, carbon dioxide + Ammonia + (S)-Ureidoglycine | chloroplast | 3.5.3.9 | Potri.001G160100 | -
R05554: ureidoglycine aminohydrolase; | H2O, water + H+, proton + (S)-Ureidoglycine → Ammonia + (S)-Ureidoglycolate | chloroplast | 3.5.3.26 | Potri.001G150800 or Potri.003G083600 | -

Genes: Potri.004G041800, Potri.011G051100, Potri.001G160100, Potri.001G150800, Potri.003G083600